Path2Models BMID000000140713: Lysine degradation
Organism: Desulfovibrio desulfuricans (strain ATCC 27774 / DSM 6949)
2 reactions and 1 gene.
The model assigns no subsystems; reactions are grouped by the KEGG pathway of their KEGG reaction, so a group may be only a fragment of its pathway. Arrows are two-way because the pipeline did not curate directions.

1. N6-(L-1,3-Dicarboxypropyl)-L-lysine:NAD+ oxidoreductase (L-lysine-forming) (MNXR4761_i), EC 1.5.1.7
   H2O + L-saccharopine + NAD(+) <-> H(+) + NADH(2-) + 2-oxoglutarate + L-lysinium(1+)  (intracellular)
   Genes: Ddes_0125

2. N6-(L-1,3-Dicarboxypropyl)-L-lysine:NADP+ oxidoreductase (L-lysine-forming) (MNXR4762_i), EC 1.5.1.7, 1.5.1.8
   H2O + L-saccharopine + NADP(+) <-> H(+) + 2-oxoglutarate + NADPH + L-lysinium(1+)  (intracellular)
   Genes: Ddes_0125